thr_o2 (SBRG/MetPath): Glycerophospholipid Metabolism (part 1 of 2)
Organism: Escherichia coli str. K-12 substr. MG1655
246 reactions and 24 genes.

1. Acyl-(acyl carrier protein):phosphate acyltransferase (C12:0) (ACPPAT120)
   Dodecanoyl-ACP (n-C12:0ACP) + H+ + Phosphate => Acyl carrier protein + Dodecanoly-phosphate (n-C12:0)  (cytosol)
   Genes: acpP and plsX

2. Acyl-phosphate:glycerol-3-phosphate acyltransferase (C12:0) (APG3PAT120)
   Dodecanoly-phosphate (n-C12:0) + Glycerol 3-phosphate => 1-dodecanoyl-sn-glycerol 3-phosphate + H+ + Phosphate  (cytosol)
   Genes: plsY

3. 1-tetradecanoyl-sn-glycerol 3-phosphate O-acyltransferase (n-C12:0) (AGPAT120), EC 2.3.1.51
   1-dodecanoyl-sn-glycerol 3-phosphate + Dodecanoyl-ACP (n-C12:0ACP) => Acyl carrier protein + 1,2-didodecanoyl-sn-glycerol 3-phosphate  (cytosol)
   Genes: plsC

4. CDP-diacylglycerol synthetase (n-C12:0) (DASYN120), EC 2.7.7.41
   CTP + H+ + 1,2-didodecanoyl-sn-glycerol 3-phosphate => CDP-1,2-didodecanoylglycerol + Diphosphate  (cytosol)
   Genes: cdsA

5. CDP-Diacylglycerol pyrophostatase (n-C12:0) (CDAPPA120), EC 3.6.1.26
   CDP-1,2-didodecanoylglycerol + H2O => CMP + 2 H+ + 1,2-didodecanoyl-sn-glycerol 3-phosphate  (cytosol)
   Genes: cdh

6. Phosphatidate phosphatase (n-C12:0) (PAPA120)
   H2O + 1,2-didodecanoyl-sn-glycerol 3-phosphate => 1,2-Diacyl-sn-glycerol (didodecanoyl, n-C12:0) + Phosphate  (cytosol)
   Genes: pgpB

7. Diacylglycerol kinase (n-C12:0) (DAGK120)
   1,2-Diacyl-sn-glycerol (didodecanoyl, n-C12:0) + ATP => ADP + H+ + 1,2-didodecanoyl-sn-glycerol 3-phosphate  (cytosol)
   Genes: dgkA

8. Phosphatidylglycerol synthase (n-C12:0) (PGSA120), EC 2.7.8.5
   CDP-1,2-didodecanoylglycerol + Glycerol 3-phosphate => CMP + H+ + Phosphatidylglycerophosphate (didodecanoyl, n-C12:0)  (cytosol)
   Genes: pgsA

9. Phosphatidylglycerol phosphate phosphatase (n-C14:0) (PGPP120), EC 3.1.3.27
   H2O + Phosphatidylglycerophosphate (didodecanoyl, n-C12:0) => Phosphatidylglycerol (didodecanoyl, n-C12:0) + Phosphate  (cytosol)
   Genes: pgpB or pgpA

10. Lysophospholipase L2 (acyltransferase, 2-acyl-glycerophosphoethanolamine, n-C12:0) (LPLIPAL2ATE120)
   2-Acyl-sn-glycero-3-phosphoethanolamine (n-C12:0) + Phosphatidylglycerol (didodecanoyl, n-C12:0) => Acyl phosphatidylglycerol (n-C12:0) + Sn-Glycero-3-phosphoethanolamine  (cytosol)
   Genes: pldB

11. Glycerophosphodiester phosphodiesterase (Glycerophosphoethanolamine) (GPDDA2), EC 3.1.4.2, 3.1.4.46
   Sn-Glycero-3-phosphoethanolamine + H2O => Ethanolamine + Glycerol 3-phosphate + H+  (cytosol)
   Genes: ugpQ

12. Acyl-phosphate:glycerol-3-phosphate acyltransferase (C14:0) (APG3PAT140)
   Glycerol 3-phosphate + Tetradecanoyl-phosphate (n-C14:0) => 1-tetradecanoyl-sn-glycerol 3-phosphate + H+ + Phosphate  (cytosol)
   Genes: plsY

13. 1-tetradecanoyl-sn-glycerol 3-phosphate O-acyltransferase (n-C14:0) (AGPAT140), EC 2.3.1.51
   1-tetradecanoyl-sn-glycerol 3-phosphate + Myristoyl-ACP (n-C14:0ACP) => Acyl carrier protein + 1,2-ditetradecanoyl-sn-glycerol 3-phosphate  (cytosol)
   Genes: plsC

14. CDP-diacylglycerol synthetase (n-C14:0) (DASYN140), EC 2.7.7.41
   CTP + H+ + 1,2-ditetradecanoyl-sn-glycerol 3-phosphate => CDP-1,2-ditetradecanoylglycerol + Diphosphate  (cytosol)
   Genes: cdsA

15. CDP-Diacylglycerol pyrophostatase (n-C14:0) (CDAPPA140), EC 3.6.1.26
   CDP-1,2-ditetradecanoylglycerol + H2O => CMP + 2 H+ + 1,2-ditetradecanoyl-sn-glycerol 3-phosphate  (cytosol)
   Genes: cdh

16. Phosphatidate phosphatase (n-C14:0) (PAPA140)
   H2O + 1,2-ditetradecanoyl-sn-glycerol 3-phosphate => 1,2-Diacyl-sn-glycerol (ditetradecanoyl, n-C14:0) + Phosphate  (cytosol)
   Genes: pgpB

17. Diacylglycerol kinase (n-C14:0) (DAGK140)
   1,2-Diacyl-sn-glycerol (ditetradecanoyl, n-C14:0) + ATP => ADP + H+ + 1,2-ditetradecanoyl-sn-glycerol 3-phosphate  (cytosol)
   Genes: dgkA

18. Phosphatidylglycerol synthase (n-C14:0) (PGSA140)
   CDP-1,2-ditetradecanoylglycerol + Glycerol 3-phosphate => CMP + H+ + Phosphatidylglycerophosphate (ditetradecanoyl, n-C14:0)  (cytosol)
   Genes: pgsA

19. Phosphatidylglycerol phosphate phosphatase (n-C14:0) (PGPP140)
   H2O + Phosphatidylglycerophosphate (ditetradecanoyl, n-C14:0) => Phosphatidylglycerol (ditetradecanoyl, n-C14:0) + Phosphate  (cytosol)
   Genes: pgpB or pgpA

20. Lysophospholipase L2 (acyltransferase, 2-acyl-glycerophosphoethanolamine, n-C14:0) (LPLIPAL2ATE140)
   2-Acyl-sn-glycero-3-phosphoethanolamine (n-C14:0) + Phosphatidylglycerol (ditetradecanoyl, n-C14:0) => Acyl phosphatidylglycerol (n-C14:0) + Sn-Glycero-3-phosphoethanolamine  (cytosol)
   Genes: pldB

21. Lysophospholipase L2 (acyltransferase, 2-acyl-glycerophosphoglycerol, n-C14:0) (LPLIPAL2ATG140)
   2-Acyl-sn-glycero-3-phosphoglycerol (n-C14:0) + Phosphatidylglycerol (ditetradecanoyl, n-C14:0) => Acyl phosphatidylglycerol (n-C14:0) + Glycerophosphoglycerol  (cytosol)
   Genes: pldB

22. Glycerophosphodiester phosphodiesterase (Glycerophosphoglycerol) (GPDDA4), EC 3.1.4.46
   Glycerophosphoglycerol + H2O => Glycerol + Glycerol 3-phosphate + H+  (cytosol)
   Genes: ugpQ

23. Acyl-phosphate:glycerol-3-phosphate acyltransferase (C14:1) (APG3PAT141)
   Glycerol 3-phosphate + Tetradecanoyl-phosphate (n-C14:1) => 1-tetradec-7-enoyl-sn-glycerol 3-phosphate + H+ + Phosphate  (cytosol)
   Genes: plsY

24. 1-tetradec-7-enoyl-sn-glycerol 3-phosphate O-acyltransferase (n-C14:1) (AGPAT141), EC 2.3.1.51
   1-tetradec-7-enoyl-sn-glycerol 3-phosphate + Cis-tetradec-7-enoyl-[acyl-carrier protein] (n-C14:1) => Acyl carrier protein + 1,2-ditetradec-7-enoyl-sn-glycerol 3-phosphate  (cytosol)
   Genes: plsC

25. CDP-diacylglycerol synthetase (n-C14:1) (DASYN141), EC 2.7.7.41
   CTP + H+ + 1,2-ditetradec-7-enoyl-sn-glycerol 3-phosphate => CDP-1,2-ditetradec-7-enoylglycerol + Diphosphate  (cytosol)
   Genes: cdsA

26. CDP-Diacylglycerol pyrophostatase (n-C14:1) (CDAPPA141), EC 3.6.1.26
   CDP-1,2-ditetradec-7-enoylglycerol + H2O => CMP + 2 H+ + 1,2-ditetradec-7-enoyl-sn-glycerol 3-phosphate  (cytosol)
   Genes: cdh

27. Phosphatidate phosphatase (n-C14:1) (PAPA141)
   H2O + 1,2-ditetradec-7-enoyl-sn-glycerol 3-phosphate => 1,2-Diacyl-sn-glycerol (ditetradec-7-enoyl, n-C14:1) + Phosphate  (cytosol)
   Genes: pgpB

28. Diacylglycerol kinase (n-C14:1) (DAGK141)
   1,2-Diacyl-sn-glycerol (ditetradec-7-enoyl, n-C14:1) + ATP => ADP + H+ + 1,2-ditetradec-7-enoyl-sn-glycerol 3-phosphate  (cytosol)
   Genes: dgkA

29. Phosphatidylglycerol synthase (n-C14:1) (PGSA141)
   CDP-1,2-ditetradec-7-enoylglycerol + Glycerol 3-phosphate => CMP + H+ + Phosphatidylglycerophosphate (ditetradec-7-enoyl, n-C14:1)  (cytosol)
   Genes: pgsA

30. Phosphatidylglycerol phosphate phosphatase (n-C14:1) (PGPP141)
   H2O + Phosphatidylglycerophosphate (ditetradec-7-enoyl, n-C14:1) => Phosphatidylglycerol (ditetradec-7-enoyl, n-C14:1) + Phosphate  (cytosol)
   Genes: pgpB or pgpA

31. Lysophospholipase L2 (acyltransferase, 2-acyl-glycerophosphoethanolamine, n-C14:1) (LPLIPAL2ATE141)
   2-Acyl-sn-glycero-3-phosphoethanolamine (n-C14:1) + Phosphatidylglycerol (ditetradec-7-enoyl, n-C14:1) => Acyl phosphatidylglycerol (n-C14:1) + Sn-Glycero-3-phosphoethanolamine  (cytosol)
   Genes: pldB

32. Lysophospholipase L2 (acyltransferase, 2-acyl-glycerophosphoglycerol, n-C14:1) (LPLIPAL2ATG141)
   2-Acyl-sn-glycero-3-phosphoglycerol (n-C14:1) + Phosphatidylglycerol (ditetradec-7-enoyl, n-C14:1) => Acyl phosphatidylglycerol (n-C14:1) + Glycerophosphoglycerol  (cytosol)
   Genes: pldB

33. Phosphatidylserine syntase (n-C14:1) (PSSA141)
   CDP-1,2-ditetradec-7-enoylglycerol + L-Serine => CMP + H+ + Phosphatidylserine (ditetradec-7-enoyl, n-C14:1)  (cytosol)
   Genes: pssA

34. Phosphatidylserine decarboxylase (n-C14:1) (PSD141)
   H+ + Phosphatidylserine (ditetradec-7-enoyl, n-C14:1) => CO2 + Phosphatidylethanolamine (ditetradec-7-enoyl, n-C14:1)  (cytosol)
   Genes: psd

35. Acyl-phosphate:glycerol-3-phosphate acyltransferase (C16:0) (APG3PAT160)
   Glycerol 3-phosphate + Hexadecanoyl-phosphate (n-C16:0) => 1-hexadecanoyl-sn-glycerol 3-phosphate + H+ + Phosphate  (cytosol)
   Genes: plsY

36. 1-hexadecanoyl-sn-glycerol 3-phosphate O-acyltransferase (n-C16:0) (AGPAT160), EC 2.3.1.51
   1-hexadecanoyl-sn-glycerol 3-phosphate + Palmitoyl-ACP (n-C16:0ACP) => Acyl carrier protein + 1,2-dihexadecanoyl-sn-glycerol 3-phosphate  (cytosol)
   Genes: plsC

37. CDP-diacylglycerol synthetase (n-C16:0) (DASYN160), EC 2.7.7.41
   CTP + H+ + 1,2-dihexadecanoyl-sn-glycerol 3-phosphate => CDP-1,2-dihexadecanoylglycerol + Diphosphate  (cytosol)
   Genes: cdsA

38. CDP-Diacylglycerol pyrophostatase (n-C16:0) (CDAPPA160), EC 3.6.1.26
   CDP-1,2-dihexadecanoylglycerol + H2O => CMP + 2 H+ + 1,2-dihexadecanoyl-sn-glycerol 3-phosphate  (cytosol)
   Genes: cdh

39. Phosphatidate phosphatase (n-C16:0) (PAPA160), EC 3.1.3.4
   H2O + 1,2-dihexadecanoyl-sn-glycerol 3-phosphate => 1,2-Diacyl-sn-glycerol (dihexadecanoyl, n-C16:0) + Phosphate  (cytosol)
   Genes: pgpB

40. Diacylglycerol kinase (n-C16:0) (DAGK160), EC 2.7.1.107
   1,2-Diacyl-sn-glycerol (dihexadecanoyl, n-C16:0) + ATP => ADP + H+ + 1,2-dihexadecanoyl-sn-glycerol 3-phosphate  (cytosol)
   Genes: dgkA

41. Phosphatidylglycerol synthase (n-C16:0) (PGSA160), EC 2.7.8.5
   CDP-1,2-dihexadecanoylglycerol + Glycerol 3-phosphate => CMP + H+ + Phosphatidylglycerophosphate (dihexadecanoyl, n-C16:0)  (cytosol)
   Genes: pgsA

42. Phosphatidylglycerol phosphate phosphatase (n-C16:0) (PGPP160), EC 3.1.3.27
   H2O + Phosphatidylglycerophosphate (dihexadecanoyl, n-C16:0) => Phosphatidylglycerol (dihexadecanoyl, n-C16:0) + Phosphate  (cytosol)
   Genes: pgpA or pgpB

43. Lysophospholipase L2 (acyltransferase, 2-acyl-glycerophosphoethanolamine, n-C16:0) (LPLIPAL2ATE160)
   2-Acyl-sn-glycero-3-phosphoethanolamine (n-C16:0) + Phosphatidylglycerol (dihexadecanoyl, n-C16:0) => Acyl phosphatidylglycerol (n-C16:0) + Sn-Glycero-3-phosphoethanolamine  (cytosol)
   Genes: pldB

44. Lysophospholipase L2 (acyltransferase, 2-acyl-glycerophosphoglycerol, n-C16:0) (LPLIPAL2ATG160)
   2-Acyl-sn-glycero-3-phosphoglycerol (n-C16:0) + Phosphatidylglycerol (dihexadecanoyl, n-C16:0) => Acyl phosphatidylglycerol (n-C16:0) + Glycerophosphoglycerol  (cytosol)
   Genes: pldB

45. Phosphatidylserine syntase (n-C16:0) (PSSA160), EC 2.7.8.8
   CDP-1,2-dihexadecanoylglycerol + L-Serine => CMP + H+ + Phosphatidylserine (dihexadecanoyl, n-C16:0)  (cytosol)
   Genes: pssA

46. Phosphatidylserine decarboxylase (n-C16:0) (PSD160), EC 4.1.1.65
   H+ + Phosphatidylserine (dihexadecanoyl, n-C16:0) => CO2 + Phosphatidylethanolamine (dihexadecanoyl, n-C16:0)  (cytosol)
   Genes: psd

47. Acyl-phosphate:glycerol-3-phosphate acyltransferase (C16:1) (APG3PAT161)
   Glycerol 3-phosphate + Hexadecanoyl-phosphate (n-C16:1) => 1-hexadec-9-enoyl-sn-glycerol 3-phosphate + H+ + Phosphate  (cytosol)
   Genes: plsY

48. 1-hexadec-7-enoyl-sn-glycerol 3-phosphate O-acyltransferase (n-C16:1) (AGPAT161), EC 2.3.1.51
   1-hexadec-9-enoyl-sn-glycerol 3-phosphate + Cis-hexadec-9-enoyl-[acyl-carrier protein] (n-C16:1) => Acyl carrier protein + 1,2-dihexadec-9-enoyl-sn-glycerol 3-phosphate  (cytosol)
   Genes: plsC

49. CDP-diacylglycerol synthetase (n-C16:1) (DASYN161), EC 2.7.7.41
   CTP + H+ + 1,2-dihexadec-9-enoyl-sn-glycerol 3-phosphate => CDP-1,2-dihexadec-9-enoylglycerol + Diphosphate  (cytosol)
   Genes: cdsA

50. CDP-Diacylglycerol pyrophostatase (n-C16:1) (CDAPPA161), EC 3.6.1.26
   CDP-1,2-dihexadec-9-enoylglycerol + H2O => CMP + 2 H+ + 1,2-dihexadec-9-enoyl-sn-glycerol 3-phosphate  (cytosol)
   Genes: cdh

51. Phosphatidate phosphatase (n-C16:1) (PAPA161)
   H2O + 1,2-dihexadec-9-enoyl-sn-glycerol 3-phosphate => 1,2-Diacyl-sn-glycerol (dihexadec-9-enoyl, n-C16:1) + Phosphate  (cytosol)
   Genes: pgpB

52. Diacylglycerol kinase (n-C16:1) (DAGK161)
   1,2-Diacyl-sn-glycerol (dihexadec-9-enoyl, n-C16:1) + ATP => ADP + H+ + 1,2-dihexadec-9-enoyl-sn-glycerol 3-phosphate  (cytosol)
   Genes: dgkA

53. Phosphatidylglycerol synthase (n-C16:1) (PGSA161), EC 2.7.8.5
   CDP-1,2-dihexadec-9-enoylglycerol + Glycerol 3-phosphate => CMP + H+ + Phosphatidylglycerophosphate (dihexadec-9-enoyl, n-C16:1)  (cytosol)
   Genes: pgsA

54. Phosphatidylglycerol phosphate phosphatase (n-C16:1) (PGPP161), EC 3.1.3.27
   H2O + Phosphatidylglycerophosphate (dihexadec-9-enoyl, n-C16:1) => Phosphatidylglycerol (dihexadec-9-enoyl, n-C16:1) + Phosphate  (cytosol)
   Genes: pgpB or pgpA

55. Cyclopropane fatty acid synthase (Phosphatidylglycerol, n-C16:0) (CFAS160G), EC 2.1.1.79
   2 S-Adenosyl-L-methionine + Phosphatidylglycerol (dihexadec-9-enoyl, n-C16:1) => 2 S-Adenosyl-L-homocysteine + Cyclopropane phosphatidylglycerol (dihexadec-9,10-cyclo-anoyl, n-C16:0 cyclo) + 2 H+  (cytosol)
   Genes: cfa

56. Lysophospholipase L2 (acyltransferase, 2-acyl-glycerophosphoethanolamine, n-C16:1) (LPLIPAL2ATE161)
   2-Acyl-sn-glycero-3-phosphoethanolamine (n-C16:1) + Phosphatidylglycerol (dihexadec-9-enoyl, n-C16:1) => Acyl phosphatidylglycerol (n-C16:1) + Sn-Glycero-3-phosphoethanolamine  (cytosol)
   Genes: pldB

57. Lysophospholipase L2 (acyltransferase, 2-acyl-glycerophosphoglycerol, n-C16:1) (LPLIPAL2ATG161)
   2-Acyl-sn-glycero-3-phosphoglycerol (n-C16:1) + Phosphatidylglycerol (dihexadec-9-enoyl, n-C16:1) => Acyl phosphatidylglycerol (n-C16:1) + Glycerophosphoglycerol  (cytosol)
   Genes: pldB

58. Phosphatidylserine syntase (n-C16:1) (PSSA161), EC 2.7.8.8
   CDP-1,2-dihexadec-9-enoylglycerol + L-Serine => CMP + H+ + Phosphatidylserine (dihexadec-9-enoyl, n-C16:1)  (cytosol)
   Genes: pssA

59. Phosphatidylserine decarboxylase (n-C16:1) (PSD161), EC 4.1.1.65
   H+ + Phosphatidylserine (dihexadec-9-enoyl, n-C16:1) => CO2 + Phosphatidylethanolamine (dihexadec-9enoyl, n-C16:1)  (cytosol)
   Genes: psd

60. Cyclopropane fatty acid synthase (Phosphatidylethanolamine, n-C16:0) (CFAS160E), EC 2.1.1.79
   2 S-Adenosyl-L-methionine + Phosphatidylethanolamine (dihexadec-9enoyl, n-C16:1) => 2 S-Adenosyl-L-homocysteine + Cyclopropane phosphatidylethanolamine (dihexadec-9,10-cyclo-anoyl, n-C16:0 cyclo) + 2 H+  (cytosol)
   Genes: cfa

61. Acyl-phosphate:glycerol-3-phosphate acyltransferase (C18:0) (APG3PAT180)
   Glycerol 3-phosphate + Octadecanoyl-phosphate (n-C18:0) => 1-octadecanoyl-sn-glycerol 3-phosphate + H+ + Phosphate  (cytosol)
   Genes: plsY

62. 1-octadecanoyl-sn-glycerol 3-phosphate O-acyltransferase (n-C18:0) (AGPAT180), EC 2.3.1.51
   1-octadecanoyl-sn-glycerol 3-phosphate + Octadecanoyl-ACP (n-C18:0ACP) => Acyl carrier protein + 1,2-dioctadecanoyl-sn-glycerol 3-phosphate  (cytosol)
   Genes: plsC

63. CDP-diacylglycerol synthetase (n-C18:0) (DASYN180), EC 2.7.7.41
   CTP + H+ + 1,2-dioctadecanoyl-sn-glycerol 3-phosphate => CDP-1,2-dioctadecanoylglycerol + Diphosphate  (cytosol)
   Genes: cdsA

64. CDP-Diacylglycerol pyrophostatase (n-C18:0) (CDAPPA180), EC 3.6.1.26
   CDP-1,2-dioctadecanoylglycerol + H2O => CMP + 2 H+ + 1,2-dioctadecanoyl-sn-glycerol 3-phosphate  (cytosol)
   Genes: cdh

65. Phosphatidate phosphatase (n-C18:0) (PAPA180)
   H2O + 1,2-dioctadecanoyl-sn-glycerol 3-phosphate => 1,2-Diacyl-sn-glycerol (dioctadecanoyl, n-C18:0) + Phosphate  (cytosol)
   Genes: pgpB

66. Diacylglycerol kinase (n-C18:0) (DAGK180)
   1,2-Diacyl-sn-glycerol (dioctadecanoyl, n-C18:0) + ATP => ADP + H+ + 1,2-dioctadecanoyl-sn-glycerol 3-phosphate  (cytosol)
   Genes: dgkA

67. Phosphatidylglycerol synthase (n-C18:0) (PGSA180), EC 2.7.8.5
   CDP-1,2-dioctadecanoylglycerol + Glycerol 3-phosphate => CMP + H+ + Phosphatidylglycerophosphate (dioctadecanoyl, n-C18:0)  (cytosol)
   Genes: pgsA

68. Phosphatidylglycerol phosphate phosphatase (n-C18:0) (PGPP180), EC 3.1.3.27
   H2O + Phosphatidylglycerophosphate (dioctadecanoyl, n-C18:0) => Phosphatidylglycerol (dioctadecanoyl, n-C18:0) + Phosphate  (cytosol)
   Genes: pgpA or pgpB

69. Lysophospholipase L2 (acyltransferase, 2-acyl-glycerophosphoethanolamine, n-C18:0) (LPLIPAL2ATE180)
   2-Acyl-sn-glycero-3-phosphoethanolamine (n-C18:0) + Phosphatidylglycerol (dioctadecanoyl, n-C18:0) => Acyl phosphatidylglycerol (n-C18:0) + Sn-Glycero-3-phosphoethanolamine  (cytosol)
   Genes: pldB

70. Lysophospholipase L2 (acyltransferase, 2-acyl-glycerophosphoglycerol, n-C18:0) (LPLIPAL2ATG180)
   2-Acyl-sn-glycero-3-phosphoglycerol (n-C18:0) + Phosphatidylglycerol (dioctadecanoyl, n-C18:0) => Acyl phosphatidylglycerol (n-C18:0) + Glycerophosphoglycerol  (cytosol)
   Genes: pldB

71. Phosphatidylserine syntase (n-C18:0) (PSSA180), EC 2.7.8.8
   CDP-1,2-dioctadecanoylglycerol + L-Serine => CMP + H+ + Phosphatidylserine (dioctadecanoyl, n-C18:0)  (cytosol)
   Genes: pssA

72. Phosphatidylserine decarboxylase (n-C18:0) (PSD180), EC 4.1.1.65
   H+ + Phosphatidylserine (dioctadecanoyl, n-C18:0) => CO2 + Phosphatidylethanolamine (dioctadecanoyl, n-C18:0)  (cytosol)
   Genes: psd

73. Acyl-phosphate:glycerol-3-phosphate acyltransferase (C18:1) (APG3PAT181)
   Glycerol 3-phosphate + Octadecanoyl-phosphate (n-C18:1) => 1-octadec-11-enoyl-sn-glycerol 3-phosphate + H+ + Phosphate  (cytosol)
   Genes: plsY

74. 1-octadec-7-enoyl-sn-glycerol 3-phosphate O-acyltransferase (n-C18:1) (AGPAT181), EC 2.3.1.51
   1-octadec-11-enoyl-sn-glycerol 3-phosphate + Cis-octadec-11-enoyl-[acyl-carrier protein] (n-C18:1) => Acyl carrier protein + 1,2-dioctadec-11-enoyl-sn-glycerol 3-phosphate  (cytosol)
   Genes: plsC

75. CDP-diacylglycerol synthetase (n-C18:1) (DASYN181), EC 2.7.7.41
   CTP + H+ + 1,2-dioctadec-11-enoyl-sn-glycerol 3-phosphate => CDP-1,2-dioctadec-11-enoylglycerol + Diphosphate  (cytosol)
   Genes: cdsA

76. CDP-Diacylglycerol pyrophostatase (n-C18:1) (CDAPPA181), EC 3.6.1.26
   CDP-1,2-dioctadec-11-enoylglycerol + H2O => CMP + 2 H+ + 1,2-dioctadec-11-enoyl-sn-glycerol 3-phosphate  (cytosol)
   Genes: cdh

77. Phosphatidate phosphatase (n-C18:1) (PAPA181)
   H2O + 1,2-dioctadec-11-enoyl-sn-glycerol 3-phosphate => 1,2-Diacyl-sn-glycerol (dioctadec-11-enoyl, n-C18:1) + Phosphate  (cytosol)
   Genes: pgpB

78. Diacylglycerol kinase (n-C18:1) (DAGK181)
   1,2-Diacyl-sn-glycerol (dioctadec-11-enoyl, n-C18:1) + ATP => ADP + H+ + 1,2-dioctadec-11-enoyl-sn-glycerol 3-phosphate  (cytosol)
   Genes: dgkA

79. Phosphatidylglycerol synthase (n-C18:1) (PGSA181), EC 2.7.8.5
   CDP-1,2-dioctadec-11-enoylglycerol + Glycerol 3-phosphate => CMP + H+ + Phosphatidylglycerophosphate (dioctadec-11-enoyl, n-C18:1)  (cytosol)
   Genes: pgsA

80. Phosphatidylglycerol phosphate phosphatase (n-C18:1) (PGPP181), EC 3.1.3.27
   H2O + Phosphatidylglycerophosphate (dioctadec-11-enoyl, n-C18:1) => Phosphatidylglycerol (dioctadec-11-enoyl, n-C18:1) + Phosphate  (cytosol)
   Genes: pgpB or pgpA

81. Cyclopropane fatty acid synthase (Phosphatidylglycerol, n-C18:0) (CFAS180G), EC 2.1.1.79
   2 S-Adenosyl-L-methionine + Phosphatidylglycerol (dioctadec-11-enoyl, n-C18:1) => 2 S-Adenosyl-L-homocysteine + Cyclopropane phosphatidylglycerol (dioctadec-11,12-cyclo-anoyl, n-C18:0 cyclo) + 2 H+  (cytosol)
   Genes: cfa

82. Lysophospholipase L2 (acyltransferase, 2-acyl-glycerophosphoethanolamine, n-C18:1) (LPLIPAL2ATE181)
   2-Acyl-sn-glycero-3-phosphoethanolamine (n-C18:1) + Phosphatidylglycerol (dioctadec-11-enoyl, n-C18:1) => Acyl phosphatidylglycerol (n-C18:1) + Sn-Glycero-3-phosphoethanolamine  (cytosol)
   Genes: pldB

83. Lysophospholipase L2 (acyltransferase, 2-acyl-glycerophosphoglycerol, n-C18:1) (LPLIPAL2ATG181)
   2-Acyl-sn-glycero-3-phosphoglycerol (n-C18:1) + Phosphatidylglycerol (dioctadec-11-enoyl, n-C18:1) => Acyl phosphatidylglycerol (n-C18:1) + Glycerophosphoglycerol  (cytosol)
   Genes: pldB

84. Phosphatidylserine syntase (n-C18:1) (PSSA181), EC 2.7.8.8
   CDP-1,2-dioctadec-11-enoylglycerol + L-Serine => CMP + H+ + Phosphatidylserine (dioctadec-11-enoyl, n-C18:1)  (cytosol)
   Genes: pssA

85. Phosphatidylserine decarboxylase (n-C18:1) (PSD181), EC 4.1.1.65
   H+ + Phosphatidylserine (dioctadec-11-enoyl, n-C18:1) => CO2 + Phosphatidylethanolamine (dioctadec-11-enoyl, n-C18:1)  (cytosol)
   Genes: psd

86. Cyclopropane fatty acid synthase (Phosphatidylethanolamine, n-C18:0) (CFAS180E), EC 2.1.1.79
   2 S-Adenosyl-L-methionine + Phosphatidylethanolamine (dioctadec-11-enoyl, n-C18:1) => 2 S-Adenosyl-L-homocysteine + Cyclopropane phosphatidylethanolamine (dioctadec-11,12-cyclo-anoyl, n-C18:0 cyclo) + 2 H+  (cytosol)
   Genes: cfa

87. Glycerol-3-phosphate acyltransferase (C12:0) (G3PAT120), EC 2.3.1.15
   Dodecanoyl-ACP (n-C12:0ACP) + Glycerol 3-phosphate => 1-dodecanoyl-sn-glycerol 3-phosphate + Acyl carrier protein  (cytosol)
   Genes: acpP and plsB

88. Glycerol-3-phosphate acyltransferase (C14:0) (G3PAT140), EC 2.3.1.15
   Glycerol 3-phosphate + Myristoyl-ACP (n-C14:0ACP) => 1-tetradecanoyl-sn-glycerol 3-phosphate + Acyl carrier protein  (cytosol)
   Genes: acpP and plsB

89. Glycerol-3-phosphate acyltransferase (C14:1) (G3PAT141), EC 2.3.1.15
   Glycerol 3-phosphate + Cis-tetradec-7-enoyl-[acyl-carrier protein] (n-C14:1) => 1-tetradec-7-enoyl-sn-glycerol 3-phosphate + Acyl carrier protein  (cytosol)
   Genes: acpP and plsB

90. Glycerol-3-phosphate acyltransferase (C16:0) (G3PAT160), EC 2.3.1.15
   Glycerol 3-phosphate + Palmitoyl-ACP (n-C16:0ACP) => 1-hexadecanoyl-sn-glycerol 3-phosphate + Acyl carrier protein  (cytosol)
   Genes: acpP and plsB

91. Glycerol-3-phosphate acyltransferase (C16:1) (G3PAT161), EC 2.3.1.15
   Glycerol 3-phosphate + Cis-hexadec-9-enoyl-[acyl-carrier protein] (n-C16:1) => 1-hexadec-9-enoyl-sn-glycerol 3-phosphate + Acyl carrier protein  (cytosol)
   Genes: acpP and plsB

92. Glycerol-3-phosphate acyltransferase (C18:0) (G3PAT180), EC 2.3.1.15
   Glycerol 3-phosphate + Octadecanoyl-ACP (n-C18:0ACP) => 1-octadecanoyl-sn-glycerol 3-phosphate + Acyl carrier protein  (cytosol)
   Genes: acpP and plsB

93. Glycerol-3-phosphate acyltransferase (C18:1) (G3PAT181), EC 2.3.1.15
   Glycerol 3-phosphate + Cis-octadec-11-enoyl-[acyl-carrier protein] (n-C18:1) => 1-octadec-11-enoyl-sn-glycerol 3-phosphate + Acyl carrier protein  (cytosol)
   Genes: acpP and plsB

94. Phosphatidylserine syntase (n-C14:0) (PSSA140)
   CDP-1,2-ditetradecanoylglycerol + L-Serine => CMP + H+ + Phosphatidylserine (ditetradecanoyl, n-C14:0)  (cytosol)
   Genes: pssA

95. Phosphatidylserine decarboxylase (n-C14:0) (PSD140)
   H+ + Phosphatidylserine (ditetradecanoyl, n-C14:0) => CO2 + Phosphatidylethanolamine (ditetradecanoyl, n-C14:0)  (cytosol)
   Genes: psd

96. Lysophospholipase L2 (acyltransferase, 2-acyl-glycerophosphoglycerol, n-C12:0) (LPLIPAL2ATG120)
   2-Acyl-sn-glycero-3-phosphoglycerol (n-C12:0) + Phosphatidylglycerol (didodecanoyl, n-C12:0) => Acyl phosphatidylglycerol (n-C12:0) + Glycerophosphoglycerol  (cytosol)
   Genes: pldB

97. Phosphatidylserine syntase (n-C12:0) (PSSA120), EC 2.7.8.8
   CDP-1,2-didodecanoylglycerol + L-Serine => CMP + H+ + Phosphatidylserine (didodecanoyl, n-C12:0)  (cytosol)
   Genes: pssA

98. Phosphatidylserine decarboxylase (n-C12:0) (PSD120), EC 4.1.1.65
   H+ + Phosphatidylserine (didodecanoyl, n-C12:0) => CO2 + Phosphatidylethanolamine (didodecanoyl, n-C12:0)  (cytosol)
   Genes: psd

99. Acylphosphatase (C12:0) (APH120)
   Dodecanoly-phosphate (n-C12:0) + H2O => Dodecanoate (n-C12:0) + 2 H+ + Phosphate  (cytosol)
   Genes: yccX

100. 2-acyl-glycerophospho-ethanolamine acyltransferase (n-C12:0) (2AGPEAT120)
   2-Acyl-sn-glycero-3-phosphoethanolamine (n-C12:0) + ATP + Dodecanoate (n-C12:0) => AMP + Phosphatidylethanolamine (didodecanoyl, n-C12:0) + Diphosphate  (cytosol)
   Genes: aas

101. 2-acyl-glycerophospho-glycerol acyltransferase (n-C12:0) (2AGPGAT120)
   2-Acyl-sn-glycero-3-phosphoglycerol (n-C12:0) + ATP + Dodecanoate (n-C12:0) => AMP + Phosphatidylglycerol (didodecanoyl, n-C12:0) + Diphosphate  (cytosol)
   Genes: aas

102. Acyl-(acyl carrier protein):phosphate acyltransferase (C14:0) (ACPPAT140)
   H+ + Myristoyl-ACP (n-C14:0ACP) + Phosphate => Acyl carrier protein + Tetradecanoyl-phosphate (n-C14:0)  (cytosol)
   Genes: acpP and plsX

103. Acylphosphatase (C14:0) (APH140)
   H2O + Tetradecanoyl-phosphate (n-C14:0) => 2 H+ + Phosphate + Tetradecanoate (n-C14:0)  (cytosol)
   Genes: yccX

104. 2-acyl-glycerophospho-ethanolamine acyltransferase (n-C14:0) (2AGPEAT140)
   2-Acyl-sn-glycero-3-phosphoethanolamine (n-C14:0) + ATP + Tetradecanoate (n-C14:0) => AMP + Phosphatidylethanolamine (ditetradecanoyl, n-C14:0) + Diphosphate  (cytosol)
   Genes: aas

105. 2-acyl-glycerophospho-glycerol acyltransferase (n-C14:0) (2AGPGAT140)
   2-Acyl-sn-glycero-3-phosphoglycerol (n-C14:0) + ATP + Tetradecanoate (n-C14:0) => AMP + Phosphatidylglycerol (ditetradecanoyl, n-C14:0) + Diphosphate  (cytosol)
   Genes: aas

106. Acyl-(acyl carrier protein):phosphate acyltransferase (C14:1) (ACPPAT141)
   H+ + Phosphate + Cis-tetradec-7-enoyl-[acyl-carrier protein] (n-C14:1) => Acyl carrier protein + Tetradecanoyl-phosphate (n-C14:1)  (cytosol)
   Genes: acpP and plsX

107. Acylphosphatase (C14:1) (APH141)
   H2O + Tetradecanoyl-phosphate (n-C14:1) => 2 H+ + Phosphate + Tetradecenoate (n-C14:1)  (cytosol)
   Genes: yccX

108. 2-acyl-glycerophospho-ethanolamine acyltransferase (n-C14:1) (2AGPEAT141)
   2-Acyl-sn-glycero-3-phosphoethanolamine (n-C14:1) + ATP + Tetradecenoate (n-C14:1) => AMP + Phosphatidylethanolamine (ditetradec-7-enoyl, n-C14:1) + Diphosphate  (cytosol)
   Genes: aas

109. 2-acyl-glycerophospho-glycerol acyltransferase (n-C14:1) (2AGPGAT141)
   2-Acyl-sn-glycero-3-phosphoglycerol (n-C14:1) + ATP + Tetradecenoate (n-C14:1) => AMP + Phosphatidylglycerol (ditetradec-7-enoyl, n-C14:1) + Diphosphate  (cytosol)
   Genes: aas

110. Acyl-(acyl carrier protein):phosphate acyltransferase (C16:0) (ACPPAT160)
   H+ + Palmitoyl-ACP (n-C16:0ACP) + Phosphate => Acyl carrier protein + Hexadecanoyl-phosphate (n-C16:0)  (cytosol)
   Genes: acpP and plsX

111. Acylphosphatase (C16:0) (APH160)
   H2O + Hexadecanoyl-phosphate (n-C16:0) => 2 H+ + Hexadecanoate (n-C16:0) + Phosphate  (cytosol)
   Genes: yccX

112. 2-acyl-glycerophospho-ethanolamine acyltransferase (n-C16:0) (2AGPEAT160), EC 2.3.1.40
   2-Acyl-sn-glycero-3-phosphoethanolamine (n-C16:0) + ATP + Hexadecanoate (n-C16:0) => AMP + Phosphatidylethanolamine (dihexadecanoyl, n-C16:0) + Diphosphate  (cytosol)
   Genes: aas

113. 2-acyl-glycerophospho-glycerol acyltransferase (n-C16:0) (2AGPGAT160)
   2-Acyl-sn-glycero-3-phosphoglycerol (n-C16:0) + ATP + Hexadecanoate (n-C16:0) => AMP + Phosphatidylglycerol (dihexadecanoyl, n-C16:0) + Diphosphate  (cytosol)
   Genes: aas

114. Acyl-(acyl carrier protein):phosphate acyltransferase (C16:1) (ACPPAT161)
   H+ + Cis-hexadec-9-enoyl-[acyl-carrier protein] (n-C16:1) + Phosphate => Acyl carrier protein + Hexadecanoyl-phosphate (n-C16:1)  (cytosol)
   Genes: acpP and plsX

115. Acylphosphatase (C16:1) (APH161)
   H2O + Hexadecanoyl-phosphate (n-C16:1) => 2 H+ + Hexadecenoate (n-C16:1) + Phosphate  (cytosol)
   Genes: yccX

116. 2-acyl-glycerophospho-ethanolamine acyltransferase (n-C16:1) (2AGPEAT161)
   2-Acyl-sn-glycero-3-phosphoethanolamine (n-C16:1) + ATP + Hexadecenoate (n-C16:1) => AMP + Phosphatidylethanolamine (dihexadec-9enoyl, n-C16:1) + Diphosphate  (cytosol)
   Genes: aas

117. 2-acyl-glycerophospho-glycerol acyltransferase (n-C16:1) (2AGPGAT161)
   2-Acyl-sn-glycero-3-phosphoglycerol (n-C16:1) + ATP + Hexadecenoate (n-C16:1) => AMP + Phosphatidylglycerol (dihexadec-9-enoyl, n-C16:1) + Diphosphate  (cytosol)
   Genes: aas

118. Acyl-(acyl carrier protein):phosphate acyltransferase (C18:0) (ACPPAT180)
   H+ + Octadecanoyl-ACP (n-C18:0ACP) + Phosphate => Acyl carrier protein + Octadecanoyl-phosphate (n-C18:0)  (cytosol)
   Genes: acpP and plsX

119. Acylphosphatase (C18:0) (APH180)
   H2O + Octadecanoyl-phosphate (n-C18:0) => 2 H+ + Octadecanoate (n-C18:0) + Phosphate  (cytosol)
   Genes: yccX

120. 2-acyl-glycerophospho-ethanolamine acyltransferase (n-C18:0) (2AGPEAT180), EC 2.3.1.40
   2-Acyl-sn-glycero-3-phosphoethanolamine (n-C18:0) + ATP + Octadecanoate (n-C18:0) => AMP + Phosphatidylethanolamine (dioctadecanoyl, n-C18:0) + Diphosphate  (cytosol)
   Genes: aas

121. 2-acyl-glycerophospho-glycerol acyltransferase (n-C18:0) (2AGPGAT180)
   2-Acyl-sn-glycero-3-phosphoglycerol (n-C18:0) + ATP + Octadecanoate (n-C18:0) => AMP + Phosphatidylglycerol (dioctadecanoyl, n-C18:0) + Diphosphate  (cytosol)
   Genes: aas

122. Acyl-(acyl carrier protein):phosphate acyltransferase (C18:1) (ACPPAT181)
   H+ + Cis-octadec-11-enoyl-[acyl-carrier protein] (n-C18:1) + Phosphate => Acyl carrier protein + Octadecanoyl-phosphate (n-C18:1)  (cytosol)
   Genes: acpP and plsX

123. Acylphosphatase (C18:1) (APH181)
   H2O + Octadecanoyl-phosphate (n-C18:1) => 2 H+ + Octadecenoate (n-C18:1) + Phosphate  (cytosol)
   Genes: yccX

124. 2-acyl-glycerophospho-ethanolamine acyltransferase (n-C18:1) (2AGPEAT181)
   2-Acyl-sn-glycero-3-phosphoethanolamine (n-C18:1) + ATP + Octadecenoate (n-C18:1) => AMP + Phosphatidylethanolamine (dioctadec-11-enoyl, n-C18:1) + Diphosphate  (cytosol)
   Genes: aas